EColiCore2 (ECC2) (klamt-lab/CommModelPy): genome-scale metabolic model of an organism or community that the file does not name
File ecolicore2double__dG0_ARB_no_h2o_no_pi__metabolites_periplasmic_cytosolic.xml in the GitHub repository klamt-lab/CommModelPy.

The model has 2270 reactions, 1396 metabolites and 0 genes. Metabolites by compartment: internal_Species 972, exchg 424.
The model file names no subsystems; reactions are grouped by the subsystem or pathway that their identifiers have in BiGG, VMH, KEGG or MetaCyc, so a group may be only a fragment of its pathway.

Subsystems (reactions, genes):
- Reactions with no subsystem: 936, 0
- Transport: 846, 0
- Exchange and demand reactions: 488, 0

Biomass reaction Ec biomass iJO1366 core 53p95M: 0.000223 10-Formyltetrahydrofolate [internal_Species] + 2.6e-05 [2Fe-2S]iron-sulfurcluster [internal_Species] + 0.000223 2-Octaprenyl-6-hydroxyphenol [internal_Species] + 0.00026 [4Fe-4S]iron-sulfurcluster [internal_Species] + 0.51369 L-Alanine [internal_Species] + 0.000223 S-Adenosyl-L-methionine [internal_Species] + 0.29579 L-Arginine [internal_Species] + 0.24105 L-Asparagine [internal_Species] + 0.24105 L-Aspartate [internal_Species] + 54.1248 ATP [internal_Species] + 0.000122 bis-molybdopteringuaninedinucleotide [internal_Species] + 2e-06 Biotin [internal_Species] + 0.005205 Calcium [internal_Species] + 0.005205 Chloride [internal_Species] + 0.000576 CoenzymeA [internal_Species] + 2.5e-05 Co2+ [internal_Species] + 0.13351 CTP [internal_Species] + 0.000709 Cu2+ [internal_Species] + 0.09158 L-Cysteine [internal_Species] + 0.026166 dATP [internal_Species] + 0.027017 dCTP [internal_Species] + 0.027017 dGTP [internal_Species] + 0.026166 dTTP [internal_Species] + 0.000223 Flavinadeninedinucleotideoxidized [internal_Species] + 0.006715 Fe2+ [internal_Species] + 0.007808 Fe3+ [internal_Species] + 0.26316 L-Glutamine [internal_Species] + 0.26316 L-Glutamate [internal_Species] + 0.61264 Glycine [internal_Species] + 0.2151 GTP [internal_Species] + 48.6015 H2O [internal_Species] + 0.094738 L-Histidine [internal_Species] + 0.29053 L-Isoleucine [internal_Species] + 0.19519 potassium [internal_Species] + 0.45053 L-Leucine [internal_Species] + 0.34316 L-Lysine [internal_Species] + 0.15369 L-Methionine [internal_Species] + 0.008675 magnesium [internal_Species] + 0.000223 5,10-Methylenetetrahydrofolate [internal_Species] + 0.000691 Mn2+ [internal_Species] + 7e-06 Molybdate [internal_Species] + 0.001831 Nicotinamideadeninedinucleotide [internal_Species] + 0.000447 Nicotinamideadeninedinucleotidephosphate [internal_Species] + 0.013013 Ammonium [internal_Species] + 0.000323 nickel [internal_Species] + 0.017868 phosphatidylethanolamine(dihexadecanoyl,n-C16:0) [internal_Species] + 0.054154 phosphatidylethanolamine(dihexadec-9enoyl,n-C16:1) [internal_Species] + 0.18527 L-Phenylalanine [internal_Species] + 0.000223 Protoheme [internal_Species] + 0.22106 L-Proline [internal_Species] + 0.000223 Pyridoxal5#-phosphate [internal_Species] + 0.000223 Riboflavin [internal_Species] + 0.21579 L-Serine [internal_Species] + 0.000223 Siroheme [internal_Species] + 0.004338 Sulfate [internal_Species] + 0.000223 5,6,7,8-Tetrahydrofolate [internal_Species] + 0.000223 Thiaminediphosphate [internal_Species] + 0.25369 L-Threonine [internal_Species] + 0.056843 L-Tryptophan [internal_Species] + 0.1379 L-Tyrosine [internal_Species] + 5.5e-05 Undecaprenyldiphosphate [internal_Species] + 0.1441 UTP [internal_Species] + 0.42316 L-Valine [internal_Species] + 0.000341 Zinc [internal_Species] + 0.019456 KDO(2)-lipidIV(A) [internal_Species] + 0.013894 twodisacharidelinkedmureinunits,pentapeptidecrosslinkedtetrapeptide(A2pm-D-ala)(middleofchain) [internal_Species] + 0.045946 phosphatidylethanolamine(dihexadecanoyl,n-C16:0) [internal_Species] + 0.02106 phosphatidylethanolamine(dihexadec-9enoyl,n-C16:1) [internal_Species] => 53.95 ADP [internal_Species] + 53.95 H+ [internal_Species] + 53.9457 Phosphate [internal_Species] + 0.7739 Diphosphate [internal_Species] + community_biomass [exchg]

Biomass reaction Ec biomass iJO1366 core 53p95M: 0.000223 10-Formyltetrahydrofolate [internal_Species] + 2.6e-05 [2Fe-2S]iron-sulfurcluster [internal_Species] + 0.000223 2-Octaprenyl-6-hydroxyphenol [internal_Species] + 0.00026 [4Fe-4S]iron-sulfurcluster [internal_Species] + 0.51369 L-Alanine [internal_Species] + 0.000223 S-Adenosyl-L-methionine [internal_Species] + 0.29579 L-Arginine [internal_Species] + 0.24105 L-Asparagine [internal_Species] + 0.24105 L-Aspartate [internal_Species] + 54.1248 ATP [internal_Species] + 0.000122 bis-molybdopteringuaninedinucleotide [internal_Species] + 2e-06 Biotin [internal_Species] + 0.005205 Calcium [internal_Species] + 0.005205 Chloride [internal_Species] + 0.000576 CoenzymeA [internal_Species] + 2.5e-05 Co2+ [internal_Species] + 0.13351 CTP [internal_Species] + 0.000709 Cu2+ [internal_Species] + 0.09158 L-Cysteine [internal_Species] + 0.026166 dATP [internal_Species] + 0.027017 dCTP [internal_Species] + 0.027017 dGTP [internal_Species] + 0.026166 dTTP [internal_Species] + 0.000223 Flavinadeninedinucleotideoxidized [internal_Species] + 0.006715 Fe2+ [internal_Species] + 0.007808 Fe3+ [internal_Species] + 0.26316 L-Glutamine [internal_Species] + 0.26316 L-Glutamate [internal_Species] + 0.61264 Glycine [internal_Species] + 0.2151 GTP [internal_Species] + 48.6015 H2O [internal_Species] + 0.094738 L-Histidine [internal_Species] + 0.29053 L-Isoleucine [internal_Species] + 0.19519 potassium [internal_Species] + 0.45053 L-Leucine [internal_Species] + 0.34316 L-Lysine [internal_Species] + 0.15369 L-Methionine [internal_Species] + 0.008675 magnesium [internal_Species] + 0.000223 5,10-Methylenetetrahydrofolate [internal_Species] + 0.000691 Mn2+ [internal_Species] + 7e-06 Molybdate [internal_Species] + 0.001831 Nicotinamideadeninedinucleotide [internal_Species] + 0.000447 Nicotinamideadeninedinucleotidephosphate [internal_Species] + 0.013013 Ammonium [internal_Species] + 0.000323 nickel [internal_Species] + 0.017868 phosphatidylethanolamine(dihexadecanoyl,n-C16:0) [internal_Species] + 0.054154 phosphatidylethanolamine(dihexadec-9enoyl,n-C16:1) [internal_Species] + 0.18527 L-Phenylalanine [internal_Species] + 0.000223 Protoheme [internal_Species] + 0.22106 L-Proline [internal_Species] + 0.000223 Pyridoxal5#-phosphate [internal_Species] + 0.000223 Riboflavin [internal_Species] + 0.21579 L-Serine [internal_Species] + 0.000223 Siroheme [internal_Species] + 0.004338 Sulfate [internal_Species] + 0.000223 5,6,7,8-Tetrahydrofolate [internal_Species] + 0.000223 Thiaminediphosphate [internal_Species] + 0.25369 L-Threonine [internal_Species] + 0.056843 L-Tryptophan [internal_Species] + 0.1379 L-Tyrosine [internal_Species] + 5.5e-05 Undecaprenyldiphosphate [internal_Species] + 0.1441 UTP [internal_Species] + 0.42316 L-Valine [internal_Species] + 0.000341 Zinc [internal_Species] + 0.019456 KDO(2)-lipidIV(A) [internal_Species] + 0.013894 twodisacharidelinkedmureinunits,pentapeptidecrosslinkedtetrapeptide(A2pm-D-ala)(middleofchain) [internal_Species] + 0.045946 phosphatidylethanolamine(dihexadecanoyl,n-C16:0) [internal_Species] + 0.02106 phosphatidylethanolamine(dihexadec-9enoyl,n-C16:1) [internal_Species] => 53.95 ADP [internal_Species] + 53.95 H+ [internal_Species] + 53.9457 Phosphate [internal_Species] + 0.7739 Diphosphate [internal_Species] + community_biomass [exchg]